SRR9206303.asm1 (Gibbons-Lab/2021_microbiome_course_data): ATP-driven transport
Organism: an organism or community that the file does not name
10 reactions and 4 genes.
The model file names no subsystems; reactions are grouped by the subsystem or pathway that their identifiers have in BiGG, VMH, KEGG or MetaCyc, so a group may be only a fragment of its pathway.

reaction | equation | compartment | EC | gene rule | PMID
L-arginine transport via ABC system | L-Arginine [extracellular space] + ATP [cytosol] + H2O [cytosol] → ADP [cytosol] + L-Arginine [cytosol] + H+ [cytosol] + Phosphate [cytosol] | several | 3.6.3.21 | k141_44_28 or k141_62_131 | -
L-asparagine transport via ABC system | L-Asparagine [extracellular space] + ATP [cytosol] + H2O [cytosol] → ADP [cytosol] + L-Asparagine [cytosol] + H+ [cytosol] + Phosphate [cytosol] | several | - | k141_44_28 or k141_62_131 | -
Glycine transport via ABC system | ATP [cytosol] + Glycine [extracellular space] + H2O [cytosol] → ADP [cytosol] + Glycine [cytosol] + H+ [cytosol] + Phosphate [cytosol] | several | - | k141_44_28 or k141_62_131 | -
L-lysine transport via ABC system | ATP [cytosol] + H2O [cytosol] + L-Lysine [extracellular space] → ADP [cytosol] + H+ [cytosol] + L-Lysine [cytosol] + Phosphate [cytosol] | several | 3.6.3.21 | k141_44_28 or k141_62_131 | -
NAabc | ATP [cytosol] + H2O [cytosol] + Sodium [extracellular space] → ADP [cytosol] + H+ [cytosol] + Sodium [cytosol] + Phosphate [cytosol] | several | - | k141_62_62 | -
PHEabc | ATP [cytosol] + H2O [cytosol] + L-Phenylalanine [extracellular space] → ADP [cytosol] + H+ [cytosol] + L-Phenylalanine [cytosol] + Phosphate [cytosol] | several | - | k141_44_28 or k141_62_131 | -
L-serine transport via ABC system | ATP [cytosol] + H2O [cytosol] + L-Serine [extracellular space] → ADP [cytosol] + H+ [cytosol] + Phosphate [cytosol] + L-Serine [cytosol] | several | - | k141_44_28 or k141_62_131 | -
L-threonine transport via ABC system | ATP [cytosol] + H2O [cytosol] + L-Threonine [extracellular space] → ADP [cytosol] + H+ [cytosol] + Phosphate [cytosol] + L-Threonine [cytosol] | several | - | k141_22_19 or k141_44_28 or k141_62_131 | -
TRPabc | ATP [cytosol] + H2O [cytosol] + L-Tryptophan [extracellular space] → ADP [cytosol] + H+ [cytosol] + Phosphate [cytosol] + L-Tryptophan [cytosol] | several | - | k141_44_28 or k141_62_131 | -
TYRabc | ATP [cytosol] + H2O [cytosol] + L-Tyrosine [extracellular space] → ADP [cytosol] + H+ [cytosol] + Phosphate [cytosol] + L-Tyrosine [cytosol] | several | - | k141_44_28 or k141_62_131 | -